# Nucleotide metabolism - Staphylococcus aureus subsp. aureus ST228/18583 (MRSA)
KEGG pathway sauy01232
Organism: Staphylococcus aureus subsp. aureus ST228/18583 (MRSA) (Prokaryotes > Bacteria > Bacilli > Staphylococcus)
Derived from the reference map by orthology, which does not show that the pathway is active here.
Class: Pathway map

Deoxyribonucleotide biosynthesis, ADP/GDP/CDP/UDP => dATP/dGTP/dCTP/dUTP (module M00053, complete in this genome):
(1) ADP => dADP. dADP + Thioredoxin disulfide + H2O <=> Thioredoxin + ADP (R02017, EC 1.17.4.1). Catalysed by ribonucleoside-diphosphate reductase alpha chain: nrdE (SAI8T7_1005680); ribonucleoside-diphosphate reductase beta chain: nrdF (SAI8T7_1005690).
(2) dADP <=> dATP. ATP + dADP <=> ADP + dATP (R01137, EC 2.7.4.6). Catalysed by nucleoside-diphosphate kinase: ndk (SAI8T7_1010620).
(3) New starting compound: GDP => dGDP. dGDP + Thioredoxin disulfide + H2O <=> GDP + Thioredoxin (R02019, EC 1.17.4.1). Catalysed by ribonucleoside-diphosphate reductase alpha chain: nrdE; ribonucleoside-diphosphate reductase beta chain: nrdF.
(4) dGDP <=> dGTP. ATP + dGDP <=> ADP + dGTP (R01857, EC 2.7.4.6). Catalysed by nucleoside-diphosphate kinase: ndk.
(5) New starting compound: CDP => dCDP. dCDP + Thioredoxin disulfide + H2O <=> Thioredoxin + CDP (R02024, EC 1.17.4.1). Catalysed by ribonucleoside-diphosphate reductase alpha chain: nrdE; ribonucleoside-diphosphate reductase beta chain: nrdF.
(6) dCDP <=> dCTP. ATP + dCDP <=> ADP + dCTP (R02326, EC 2.7.4.6). Catalysed by nucleoside-diphosphate kinase: ndk.
(7) New starting compound: UDP <=> dUDP. dUDP + Thioredoxin disulfide + H2O <=> Thioredoxin + UDP (R02018, EC 1.17.4.1). Catalysed by ribonucleoside-diphosphate reductase alpha chain: nrdE; ribonucleoside-diphosphate reductase beta chain: nrdF.
(8) dUDP <=> dUTP. ATP + dUDP <=> ADP + dUTP (R02331, EC 2.7.4.6). Catalysed by nucleoside-diphosphate kinase: ndk.

Guanine ribonucleotide biosynthesis, IMP => GDP,GTP (module M00050, complete in this genome):
(1) IMP => Xanthosine 5'-phosphate. IMP + NAD+ + H2O <=> Xanthosine 5'-phosphate + NADH + H+ (R01130, EC 1.1.1.205). Catalysed by IMP dehydrogenase: guaB (SAI8T7_1002970).
(2) Xanthosine 5'-phosphate => GMP. ATP + Xanthosine 5'-phosphate + Ammonia <=> AMP + Diphosphate + GMP (R01230, EC 6.3.5.2). Catalysed by GMP synthase (glutamine-hydrolysing): guaA (SAI8T7_1002980). Alternatively: ATP + Xanthosine 5'-phosphate + L-Glutamine + H2O <=> AMP + Diphosphate + GMP + L-Glutamate (R01231, EC 6.3.5.2). Catalysed by GMP synthase (glutamine-hydrolysing): guaA.
(3) GMP <=> GDP. ATP + GMP <=> ADP + GDP (R00332, EC 2.7.4.8). Catalysed by guanylate kinase: gmk (SAI8T7_1008610).
(4) GDP <=> GTP. ATP + GDP <=> ADP + GTP (R00330, EC 2.7.4.6). Catalysed by nucleoside-diphosphate kinase: ndk.

Pyrimidine ribonucleotide biosynthesis, UMP => UDP/UTP,CDP/CTP (module M00052, complete in this genome):
(1) UMP <=> UDP. ATP + UMP <=> ADP + UDP (R00158, EC 2.7.4.22). Catalysed by uridylate kinase: pyrH (SAI8T7_1009020).
(2) UDP <=> UTP. ATP + UDP <=> ADP + UTP (R00156, EC 2.7.4.6). Catalysed by nucleoside-diphosphate kinase: ndk.
(3) UTP => CTP. ATP + UTP + Ammonia <=> ADP + Orthophosphate + CTP (R00571, EC 6.3.4.2). Catalysed by CTP synthase: pyrG (SAI8T7_1015660). Alternatively: ATP + UTP + L-Glutamine + H2O <=> ADP + Orthophosphate + CTP + L-Glutamate (R00573, EC 6.3.4.2). Catalysed by CTP synthase: pyrG.
(4) CTP <=> CDP. ATP + CDP <=> ADP + CTP (R00570, EC 2.7.4.6). Catalysed by nucleoside-diphosphate kinase: ndk.

Adenine ribonucleotide biosynthesis, IMP => ADP,ATP (module M00049, complete in this genome):
(1) IMP => N6-(1,2-Dicarboxyethyl)-AMP. GTP + IMP + L-Aspartate <=> GDP + Orthophosphate + N6-(1,2-Dicarboxyethyl)-AMP (R01135, EC 6.3.4.4). Catalysed by adenylosuccinate synthase: purA (SAI8T7_1000140).
(2) N6-(1,2-Dicarboxyethyl)-AMP => AMP. N6-(1,2-Dicarboxyethyl)-AMP <=> Fumarate + AMP (R01083, EC 4.3.2.2). Catalysed by adenylosuccinate lyase: purB (SAI8T7_1014460).
(3) AMP <=> ADP. ATP + AMP <=> 2 ADP (R00127, EC 2.7.4.3). Catalysed by adenylate kinase: adk (SAI8T7_1016520).
(4) ADP <=> ATP. ATP + NDP <=> ADP + Nucleoside triphosphate (R00331, EC 2.7.4.6). Catalysed by nucleoside-diphosphate kinase: ndk.

Pyrimidine deoxyribonucleotide biosynthesis, UDP => dTTP (module M00938, partly present):
(1) UDP <=> dUDP. Reaction R02018 (nrdE, nrdF), as in step 7 of module M00053.
(2) dUDP <=> dUTP. Reaction R02331 (ndk), as in step 8 of module M00053.
(3) dUTP => dUMP. Reaction R02100. No gene is listed for this step.
(4) dUMP => dTMP. dUMP + 5,10-Methylenetetrahydrofolate <=> Dihydrofolate + dTMP (R02101, EC 2.1.1.45). Catalysed by thymidylate synthase: SAI8T7_1010330.
(5) dTMP => dTDP. ATP + dTMP <=> ADP + dTDP (R02094, EC 2.7.4.9). Catalysed by dTMP kinase: tmk (SAI8T7_1003580).
(6) dTDP <=> dTTP. ATP + dTDP <=> ADP + dTTP (R02093, EC 2.7.4.6). Catalysed by nucleoside-diphosphate kinase: ndk.

Further reactions:
Adenosine => Inosine. Adenosine + H2O <=> Inosine + Ammonia (R01560, EC 3.5.4.4). Catalysed by purine-nucleoside/S-methyl-5'-thioadenosine phosphorylase / adenosine deaminase: SAI8T7_1008440.
Inosine <=> Hypoxanthine. Inosine + Orthophosphate <=> Hypoxanthine + alpha-D-Ribose 1-phosphate (R01863, EC 2.4.2.1). Catalysed by purine-nucleoside phosphorylase: SAI8T7_1000910, deoD (SAI8T7_1015760); purine-nucleoside/S-methyl-5'-thioadenosine phosphorylase / adenosine deaminase: SAI8T7_1008440.
Guanosine <=> Guanine. Guanosine + Orthophosphate <=> Guanine + alpha-D-Ribose 1-phosphate (R02147, EC 2.4.2.1). Catalysed by purine-nucleoside phosphorylase: SAI8T7_1000910, deoD; purine-nucleoside/S-methyl-5'-thioadenosine phosphorylase / adenosine deaminase: SAI8T7_1008440.
Adenine <=> AMP. AMP + Diphosphate <=> Adenine + 5-Phospho-alpha-D-ribose 1-diphosphate (R00190, EC 2.4.2.7). Catalysed by adenine phosphoribosyltransferase: apt (SAI8T7_1011880).
Hypoxanthine => IMP. IMP + Diphosphate <=> Hypoxanthine + 5-Phospho-alpha-D-ribose 1-diphosphate (R01132, EC 2.4.2.8). Catalysed by hypoxanthine phosphoribosyltransferase: hpt (SAI8T7_1003770).
GMP => IMP. IMP + Ammonia + NADP+ <=> GMP + NADPH + H+ (R01134, EC 1.7.1.7). Catalysed by GMP reductase: guaC (SAI8T7_1009610).
Deoxyguanosine => dGMP. ATP + Deoxyguanosine <=> ADP + dGMP (R01967, EC 2.7.1.113). Catalysed by deoxyguanosine kinase: SAI8T7_1004270.
Deoxyguanosine <=> Guanine. Deoxyguanosine + Orthophosphate <=> Guanine + 2-Deoxy-D-ribose 1-phosphate (R01969, EC 2.4.2.1). Catalysed by purine-nucleoside phosphorylase: SAI8T7_1000910, deoD.
Guanine => GMP. GMP + Diphosphate <=> Guanine + 5-Phospho-alpha-D-ribose 1-diphosphate (R01229, EC 2.4.2.22, 2.4.2.8). Catalysed by hypoxanthine phosphoribosyltransferase: hpt; xanthine phosphoribosyltransferase: xpt (SAI8T7_1002950).
dGMP <=> dGDP. ATP + dGMP <=> ADP + dGDP (R02090, EC 2.7.4.8). Catalysed by guanylate kinase: gmk.
Uracil => UMP. UMP + Diphosphate <=> Uracil + 5-Phospho-alpha-D-ribose 1-diphosphate (R00966, EC 2.4.2.9). Catalysed by uracil phosphoribosyltransferase: upp (SAI8T7_1015540); pyrimidine operon attenuation protein / uracil phosphoribosyltransferase: pyrR (SAI8T7_1008520).
Uridine => UMP. ATP + Uridine <=> ADP + UMP (R00964, EC 2.7.1.48). Catalysed by uridine kinase: udk (SAI8T7_1011720).
Uridine => UMP. GTP + Uridine <=> GDP + UMP (R00968, EC 2.7.1.48). Catalysed by uridine kinase: udk.
Uridine <=> Uracil. Uridine + Orthophosphate <=> Uracil + alpha-D-Ribose 1-phosphate (R01876, EC 2.4.2.2). Catalysed by pyrimidine-nucleoside phosphorylase: pdp (SAI8T7_1015740).
Cytidine => CMP. ATP + Cytidine <=> ADP + CMP (R00513, EC 2.7.1.48). Catalysed by uridine kinase: udk.
CMP <=> CDP. ATP + CMP <=> ADP + CDP (R00512, EC 2.7.4.25). Catalysed by CMP/dCMP kinase: cmk (SAI8T7_1010690).
Cytidine => CMP. GTP + Cytidine <=> GDP + CMP (R00517, EC 2.7.1.48). Catalysed by uridine kinase: udk.
Cytidine <=> Cytosine. Cytidine + Orthophosphate <=> Cytosine + alpha-D-Ribose 1-phosphate (R02296, EC 2.4.2.2). Catalysed by pyrimidine-nucleoside phosphorylase: pdp.
dCMP => dUMP. dCMP + H2O <=> dUMP + Ammonia (R01663, EC 3.5.4.12). Catalysed by dCMP deaminase: comEB (SAI8T7_1011560).
dUMP => dUDP. ATP + dUMP <=> ADP + dUDP (R02098, EC 2.7.4.9). Catalysed by dTMP kinase: tmk.
Deoxyuridine => dUMP. ATP + Deoxyuridine <=> ADP + dUMP (R02099, EC 2.7.1.21). Catalysed by thymidine kinase: tdk (SAI8T7_1015600).
Deoxycytidine => dCMP. ATP + Deoxycytidine <=> ADP + dCMP (R01666, EC 2.7.1.74). Catalysed by deoxyadenosine/deoxycytidine kinase: SAI8T7_1004260.
dCMP <=> dCDP. ATP + dCMP <=> ADP + dCDP (R01665, EC 2.7.4.25). Catalysed by CMP/dCMP kinase: cmk.
Thymidine => dTMP. ATP + Thymidine <=> ADP + dTMP (R01567, EC 2.7.1.21). Catalysed by thymidine kinase: tdk.
Thymidine <=> Thymine. Thymidine + Orthophosphate <=> Thymine + 2-Deoxy-D-ribose 1-phosphate (R01570, EC 2.4.2.2). Catalysed by pyrimidine-nucleoside phosphorylase: pdp.
Adenosine <=> Adenine. Adenosine + Orthophosphate <=> Adenine + alpha-D-Ribose 1-phosphate (R01561, EC 2.4.2.1). Catalysed by purine-nucleoside phosphorylase: SAI8T7_1000910, deoD; purine-nucleoside/S-methyl-5'-thioadenosine phosphorylase / adenosine deaminase: SAI8T7_1008440.
Xanthine => Xanthosine 5'-phosphate. Xanthosine 5'-phosphate + Diphosphate <=> Xanthine + 5-Phospho-alpha-D-ribose 1-diphosphate (R02142, EC 2.4.2.22, 2.4.2.8). Catalysed by hypoxanthine phosphoribosyltransferase: hpt; xanthine phosphoribosyltransferase: xpt.
Xanthosine <=> Xanthine. Xanthosine + Orthophosphate <=> Xanthine + alpha-D-Ribose 1-phosphate (R02297, EC 2.4.2.1). Catalysed by purine-nucleoside phosphorylase: SAI8T7_1000910, deoD.
ATP => dATP. ATP + Formate <=> dATP + CO2 + H2O (R11634, EC 1.1.98.6). Catalysed by ribonucleoside-triphosphate reductase (formate): nrdD (SAI8T7_1019530).
GTP => dGTP. GTP + Formate <=> dGTP + CO2 + H2O (R11633, EC 1.1.98.6). Catalysed by ribonucleoside-triphosphate reductase (formate): nrdD.
UTP => dUTP. UTP + Formate <=> dUTP + CO2 + H2O (R11635, EC 1.1.98.6). Catalysed by ribonucleoside-triphosphate reductase (formate): nrdD.
CTP => dCTP. CTP + Formate <=> dCTP + CO2 + H2O (R11636, EC 1.1.98.6). Catalysed by ribonucleoside-triphosphate reductase (formate): nrdD.
XTP => Xanthosine 5'-phosphate. XTP + H2O <=> Xanthosine 5'-phosphate + Diphosphate (R02720, EC 3.6.1.66). Catalysed by XTP/dITP diphosphohydrolase: SAI8T7_1008210.
dIDP <=> dITP. ATP + dIDP <=> ADP + dITP (R03530, EC 2.7.4.6). Catalysed by nucleoside-diphosphate kinase: ndk.
dITP => 2'-Deoxyinosine 5'-phosphate. dITP + H2O <=> 2'-Deoxyinosine 5'-phosphate + Diphosphate (R03531, EC 3.6.1.66). Catalysed by XTP/dITP diphosphohydrolase: SAI8T7_1008210.
Deoxyinosine <=> Hypoxanthine. Deoxyinosine + Orthophosphate <=> Hypoxanthine + 2-Deoxy-D-ribose 1-phosphate (R02748, EC 2.4.2.1). Catalysed by purine-nucleoside phosphorylase: SAI8T7_1000910, deoD.
IDP <=> ITP. ATP + IDP <=> ADP + ITP (R00722, EC 2.7.4.6). Catalysed by nucleoside-diphosphate kinase: ndk.
dAMP <=> dADP. ATP + dAMP <=> ADP + dADP (R01547, EC 2.7.4.3). Catalysed by adenylate kinase: adk.
Deoxyadenosine => dAMP. ATP + Deoxyadenosine <=> ADP + dAMP (R02089, EC 2.7.1.76). Catalysed by deoxyadenosine/deoxycytidine kinase: SAI8T7_1004260.
Deoxyadenosine <=> Adenine. Deoxyadenosine + Orthophosphate <=> Adenine + 2-Deoxy-D-ribose 1-phosphate (R02557, EC 2.4.2.1). Catalysed by purine-nucleoside phosphorylase: SAI8T7_1000910, deoD.

Modules complete in this genome:
Adenine ribonucleotide biosynthesis, IMP => ADP,ATP (M00049)
Guanine ribonucleotide biosynthesis, IMP => GDP,GTP (M00050)
Pyrimidine ribonucleotide biosynthesis, UMP => UDP/UTP,CDP/CTP (M00052)
Deoxyribonucleotide biosynthesis, ADP/GDP/CDP/UDP => dATP/dGTP/dCTP/dUTP (M00053)
